Cardiolipin Biosynthesis CL(8:0/14:0/18:0/18:2(9Z,11Z)) (SMP0308951)

Organism: Mus musculus
Category: Metabolite Pathway / Metabolic

Summary:
Cardiolipin (CL) is an important component of the inner mitochondrial membrane where it constitutes about 20% of the total lipid composition. It is essential for the optimal function of numerous enzymes that are involved in mitochondrial energy metabolism (Wikipedia). Cardiolipin biosynthesis occurs mainly in the mitochondria, but there also exists an alternative synthesis route for CDP-diacylglycerol that takes place in the endoplasmic reticulum. This second route may supplement this pathway. All membrane-localized enzymes are coloured dark green in the image. First, dihydroxyacetone phosphate (or glycerone phosphate) from glycolysis is used by the cytosolic enzyme glycerol-3-phosphate dehydrogenase [NAD(+)] to synthesize sn-glycerol 3-phosphate. Second, the mitochondrial outer membrane enzyme glycerol-3-phosphate acyltransferase esterifies an acyl-group to the sn-1 position of sn-glycerol 3-phosphate to form 1-acyl-sn-glycerol 3-phosphate (lysophosphatidic acid or LPA). Third, the enzyme 1-acyl-sn-glycerol-3-phosphate acyltransferase converts LPA into phosphatidic acid (PA or 1,2-diacyl-sn-glycerol 3-phosphate) by esterifying an acyl-group to the sn-2 position of the glycerol backbone. PA is then transferred to the inner mitochondrial membrane to continue cardiolipin synthesis. Fourth, magnesium-dependent phosphatidate cytidylyltransferase catalyzes the conversion of PA into CDP-diacylglycerol. Fifth, CDP-diacylglycerol--glycerol-3-phosphate 3-phosphatidyltransferase synthesizes phosphatidylglycerophosphate (PGP). Sixth, phosphatidylglycerophosphatase and protein-tyrosine phosphatase dephosphorylates PGP to form phosphatidylglycerol (PG). Last, cardiolipin synthase catalyzes the synthesis of cardiolipin by transferring a phosphatidyl group from a second CDP-diacylglycerol to PG. It requires a divalent metal cation cofactor.

References:
PMID 3027100, PMID 3755721, PMID 3015943, PMID 1721057, PMID 16682971, PMID 16141072